lane821s003044_shovill (franciscozorrilla/soil_auxo): Nucleotide Metabolism
Organism: an organism or community that the file does not name
5 reactions and 3 genes.
The model file names no subsystems; reactions are grouped by the subsystem or pathway that their identifiers have in BiGG, VMH, KEGG or MetaCyc, so a group may be only a fragment of its pathway.

1. Adenylate kinase (Inorganic triphosphate) (ADK2), EC 2.7.4.3
   AMP + Inorganic triphosphate <-> ADP + Diphosphate  (cytosol)
   Genes: contig00026_80

2. CTP synthase  NH3 (CTPS1), EC 6.3.4.2
   ATP + Ammonium + UTP -> ADP + CTP + 2 H+ + Phosphate  (cytosol)
   Genes: contig00017_21

3. DUTP uridine 5'-phosphotransferase (DUUPP)
   DUTP + Uridine -> DUDP + UMP + H+  (cytosol)

4. 5-Methylcytosine aminohydrolase (MCSNAH), EC 3.5.4.1
   5-Methylcytosine + H2O + H+ -> Ammonium + Thymine  (cytosol)
   Genes: contig00012_118

5. Pyrimidine-nucleoside phosphorylase (cytosine) (PYNP1_1)
   Cytidine + Phosphate <-> Cytosine + Alpha-D-Ribose 1-phosphate  (cytosol)